Peptide metabolism in Salmonella enterica subsp enterica serovar Enteritidis str 648901 1 17
Subsystem of AGORA2 Salmonella enterica subsp enterica serovar Enteritidis str 648901 1 17, a genome-scale metabolic model of Salmonella enterica subsp enterica serovar Enteritidis str 648901 1 17, version 2.01. It holds 18 reactions and 8 genes.

1. Hydrolysis of L-alanyl-L-aspartate, EC 3.4.11.23
   L-alanyl-L-aspartate + H2O ⇌ L-alanine + L-aspartate  (cytosol)
   Genes: (SEEE1616_RS35220 or WP_001018214.1) or SEEE1616_RS45135 or SEEE1616_RS44820 or SEEE1616_RS40165 or (WP_000133534.1 or SEEE1616_RS27690) or (SEEE1616_RS41570 or SEEE1616_RS40165)

2. Hydrolysis of L-alanyl-L-glutamine, EC 3.4.11.23
   L-alanyl-L-glutamine + H2O ⇌ L-alanine + L-glutamine  (cytosol)
   Genes: (SEEE1616_RS35220 or WP_001018214.1) or SEEE1616_RS45135 or SEEE1616_RS44820 or SEEE1616_RS40165 or (SEEE1616_RS27690 or WP_000133534.1) or (SEEE1616_RS41570 or SEEE1616_RS40165)

3. Hydrolysis of L-alanyl-L-glutamate, EC 3.4.11.23
   L-alanyl-L-glutamate + H2O ⇌ L-alanine + L-glutamate  (cytosol)
   Genes: (SEEE1616_RS35220 or WP_001018214.1) or SEEE1616_RS45135 or SEEE1616_RS44820 or SEEE1616_RS40165 or (WP_000133534.1 or SEEE1616_RS27690) or (SEEE1616_RS41570 or SEEE1616_RS40165)

4. Hydrolysis of L-alanylglycine, EC 3.4.11.23
   L-alanylglycine + H2O ⇌ L-alanine + Glycine  (cytosol)
   Genes: (WP_001018214.1 or SEEE1616_RS35220) or SEEE1616_RS45135 or SEEE1616_RS44820 or SEEE1616_RS40165 or (WP_000133534.1 or SEEE1616_RS27690) or (SEEE1616_RS41570 or SEEE1616_RS40165)

5. Hydrolysis of L-alanyl-L-histidine, EC 3.4.11.23
   L-alanyl-L-histidine + H2O ⇌ L-alanine + L-histidine  (cytosol)
   Genes: (WP_001018214.1 or SEEE1616_RS35220) or SEEE1616_RS45135 or SEEE1616_RS44820 or SEEE1616_RS40165 or (SEEE1616_RS27690 or WP_000133534.1) or (SEEE1616_RS40165 or SEEE1616_RS41570)

6. Hydrolysis of L-alanyl-L-leucine, EC 3.4.11.23
   L-alanyl-L-leucine + H2O ⇌ L-alanine + L-leucine  (cytosol)
   Genes: (WP_001018214.1 or SEEE1616_RS35220) or SEEE1616_RS45135 or SEEE1616_RS44820 or SEEE1616_RS40165 or (SEEE1616_RS27690 or WP_000133534.1) or (SEEE1616_RS41570 or SEEE1616_RS40165)

7. Hydrolysis of L-alanyl-L-threonine, EC 3.4.11.23
   L-alanyl-L-threonine + H2O ⇌ L-alanine + L-threonine  (cytosol)
   Genes: (SEEE1616_RS35220 or WP_001018214.1) or SEEE1616_RS45135 or SEEE1616_RS44820 or SEEE1616_RS40165 or (SEEE1616_RS27690 or WP_000133534.1) or (SEEE1616_RS40165 or SEEE1616_RS41570)

8. Hydrolysis of L-methionyl-L-alanine, EC 3.4.11.23
   H2O + L-methionyl-L-alanine ⇌ L-alanine + L-methionine  (cytosol)
   Genes: (WP_001018214.1 or SEEE1616_RS35220) or SEEE1616_RS45135 or SEEE1616_RS44820 or SEEE1616_RS40165 or (WP_000133534.1 or SEEE1616_RS27690) or (SEEE1616_RS40165 or SEEE1616_RS41570)

9. Hydrolysis of Glycyl-L-methionine, EC 3.4.11.23
   Glycyl-L-methionine + H2O ⇌ Glycine + L-methionine  (cytosol)
   Genes: (WP_001018214.1 or SEEE1616_RS35220) or SEEE1616_RS45135 or SEEE1616_RS44820 or SEEE1616_RS40165 or (WP_000133534.1 or SEEE1616_RS27690) or (SEEE1616_RS40165 or SEEE1616_RS41570)

10. Hydrolysis of Glycyl-L-asparagine, EC 3.4.11.23
   Glycyl-L-asparagine + H2O ⇌ L-asparagine + Glycine  (cytosol)
   Genes: (WP_001018214.1 or SEEE1616_RS35220) or SEEE1616_RS45135 or SEEE1616_RS44820 or SEEE1616_RS40165 or (WP_000133534.1 or SEEE1616_RS27690) or (SEEE1616_RS40165 or SEEE1616_RS41570)

11. Hydrolysis of Glycyl-L-aspartate, EC 3.4.11.23
   Glycyl-L-aspartate + H2O ⇌ L-aspartate + Glycine  (cytosol)
   Genes: (WP_001018214.1 or SEEE1616_RS35220) or SEEE1616_RS45135 or SEEE1616_RS44820 or SEEE1616_RS40165 or (SEEE1616_RS27690 or WP_000133534.1) or (SEEE1616_RS40165 or SEEE1616_RS41570)

12. Hydrolysis of Glycyl-L-glutamine, EC 3.4.11.23
   Glycyl-L-glutamine + H2O ⇌ L-glutamine + Glycine  (cytosol)
   Genes: (SEEE1616_RS35220 or WP_001018214.1) or SEEE1616_RS45135 or SEEE1616_RS44820 or SEEE1616_RS40165 or (SEEE1616_RS27690 or WP_000133534.1) or (SEEE1616_RS41570 or SEEE1616_RS40165)

13. Hydrolysis of Glycyl-L-glutamate, EC 3.4.11.23
   Glycyl-L-glutamate + H2O ⇌ L-glutamate + Glycine  (cytosol)
   Genes: (SEEE1616_RS35220 or WP_001018214.1) or SEEE1616_RS45135 or SEEE1616_RS44820 or SEEE1616_RS40165 or (WP_000133534.1 or SEEE1616_RS27690) or (SEEE1616_RS40165 or SEEE1616_RS41570)

14. Hydrolysis of Glycylleucine, EC 3.4.11.2
   Glycylleucine + H2O ⇌ Glycine + L-leucine  (cytosol)
   Genes: (SEEE1616_RS35220 or WP_001018214.1) or SEEE1616_RS45135 or SEEE1616_RS44820 or SEEE1616_RS40165 or (SEEE1616_RS27690 or WP_000133534.1) or (SEEE1616_RS40165 or SEEE1616_RS41570)

15. Hydrolysis of Glycylphenylalanine, EC 3.4.11.2
   Glycylphenylalanine + H2O ⇌ Glycine + L-phenylalanine  (cytosol)
   Genes: (SEEE1616_RS35220 or WP_001018214.1) or SEEE1616_RS45135 or SEEE1616_RS44820 or SEEE1616_RS40165 or (WP_000133534.1 or SEEE1616_RS27690) or (SEEE1616_RS41570 or SEEE1616_RS40165)

16. Hydrolysis of Prolylglycine, EC 3.4.13.18
   Glycylproline + H2O ⇌ Glycine + L-proline  (cytosol)
   Genes: (WP_001018214.1 or SEEE1616_RS35220) or SEEE1616_RS45135 or SEEE1616_RS44820 or SEEE1616_RS40165 or (WP_000133534.1 or SEEE1616_RS27690) or (SEEE1616_RS40165 or SEEE1616_RS41570)

17. Hydrolysis of Glycyl-L-tyrosine, EC 3.4.11.23
   Glycyl-L-tyrosine + H2O ⇌ Glycine + L-tyrosine  (cytosol)
   Genes: (WP_001018214.1 or SEEE1616_RS35220) or SEEE1616_RS45135 or SEEE1616_RS44820 or SEEE1616_RS40165 or (WP_000133534.1 or SEEE1616_RS27690) or (SEEE1616_RS40165 or SEEE1616_RS41570)

18. Gly-Cys aminopeptidase
   Gly-Cys + H2O → L-cysteine + Glycine  (cytosol)
   Genes: (WP_001018214.1 or SEEE1616_RS35220) or SEEE1616_RS45135 or SEEE1616_RS44820 or SEEE1616_RS40165 or (WP_000133534.1 or SEEE1616_RS27690) or (SEEE1616_RS41570 or SEEE1616_RS40165)

Genes: SEEE1616_RS35220, WP_001018214.1, SEEE1616_RS45135, SEEE1616_RS44820, SEEE1616_RS40165, WP_000133534.1, SEEE1616_RS27690, SEEE1616_RS41570